Tyrosine metabolism in Staphylococcus aureus (strain JKD6008)
Subsystem of Path2Models BMID000000142426, a genome-scale metabolic model of Staphylococcus aureus (strain JKD6008). It holds 4 reactions and 4 genes.
The model assigns no subsystems; reactions are grouped by the KEGG pathway of their KEGG reaction, so a group may be only a fragment of its pathway. Arrows are two-way because the pipeline did not curate directions.

reaction | equation | compartment | EC | gene rule | PMID
3,4-dihydroxyphenylethyleneglycol:NAD+ oxidoreductase | 3,4-dihydroxyphenylethyleneglycol + NAD(+) <-> H(+) + NADH(2-) + 3,4-dihydroxymandelaldehyde | intracellular | 1.1.1.1 | SAA6008_00126 or SAA6008_00623 | -
L-tyrosine:2-oxoglutarate aminotransferase | 2-oxoglutarate + L-tyrosine zwitterion <-> 3-(4-hydroxyphenyl)pyruvate + L-glutamate | intracellular | 2.6.1.1, 2.6.1.5, 2.6.1.57, 2.6.1.9 | SAA6008_00739 or SAA6008_02736 | -
L-Tyrosine:oxygen oxidoreductase (deaminating) | H(+) + H2O + dioxygen + L-tyrosine zwitterion <-> H(+) + NH4(+) + 3-(4-hydroxyphenyl)pyruvate + hydrogen peroxide | intracellular | 1.4.3.2 | SAA6008_00739 or SAA6008_02736 | -
L-tyrosine:pyruvate aminotransferase | pyruvate + L-tyrosine zwitterion <-> 3-(4-hydroxyphenyl)pyruvate + L-alanine zwitterion | intracellular | 2.6.1.58 | SAA6008_00739 or SAA6008_02736 | -

Genes: SAA6008_00126, SAA6008_00623, SAA6008_00739, SAA6008_02736